AGORA2 Escherichia coli O104 H4 str H112180280: Pyruvate metabolism
Organism: Escherichia coli O104 H4 str H112180280
35 reactions and 71 genes.

reaction | equation | compartment | EC | gene rule | PMID
L-Citramalyl-CoA hydro-lyase | (3S)-citramalyl-CoA(5-) <-> H2O + itaconyl-CoA(5-) | cytosol | - | GQU_RS0223255 | -
aldehyde dehydrogenase (aminoacetaldehyde, nad[c]) | Aminoacetaldehyde + H2O + NAD+ <-> Glycine + 2 H+ + NADH | cytosol | 1.2.1.3 | WP_000183978.1 or WP_000115944.1 or WP_001075711.1 or WP_000153502.1 | -
(R)-Acetoin racemase | (R)-Acetoin <-> (S)-Acetoin | cytosol | - | GQU_RS0221220 or WP_000816280.1 | -
2-Oxogluterate synthase | CO2 + NADH + Succinyl-CoA -> 2-Oxoglutarate + CoA + NAD+ | cytosol | 1.2.4.2, 1.8.1.4, 2.3.1.61 | GQU_RS0205155 or GQU_RS0205160 | -
alcohol dehydrogenase (glycerol) | D-Glyceraldehyde + H+ + NADH <-> Glycerol + NAD+ | cytosol | 1.1.1.1 | (GQU_RS0208880 or GQU_RS0200845 or GQU_RS0203310 or GQU_RS0222445 or WP_001386983.1 or GQU_RS0210220 or GQU_RS2000000229870 or GQU_RS0224210 or WP_000061766.1 or WP_000737352.1) or WP_001058807.1 | -
Alcohol Dehydrogenase (L-Lactaldehyde) | (S)-lactaldehyde + NAD+ -> H+ + methylglyoxal + NADH | cytosol | 1.1.1.21, 1.1.1.6 | WP_001058807.1 | -
Lactoylglutathione Lyase | Reduced glutathione + methylglyoxal -> (R)-S-lactoylglutathionate(1-) | cytosol | 4.4.1.5 | WP_001237796.1 or GQU_RS0211375 | -
Hydroxyacylglutathione Hydrolase | H2O + (R)-S-lactoylglutathionate(1-) -> Reduced glutathione + H+ + D-lactate | cytosol | 3.1.2.6 | WP_001052751.1 or GQU_RS0202625 | -
D-Lactate dehydrogenase irreversible | 2 Ferricytochrome c + D-lactate -> 2 Ferrocytochrome C + 2 H+ + Pyruvate | cytosol | 1.1.2.4, 1.1.2.5 | GQU_RS0209760 or WP_000097390.1 or GQU_RS0214530 | -
2-aceto-2-hydroxybutanoate synthase | 2-Oxobutanoate + H+ + Pyruvate -> (S)-2-Aceto-2-hydroxybutanoate + CO2 | cytosol | 2.2.1.6 | WP_001387298.1 or WP_000168480.1 | -
4-hydroxy-2-oxohexanoate pyruvate-lyase (propanal-forming) | Propanal + Pyruvate <-> 4-Hydroxy-2-oxohexanoate | cytosol | - | GQU_RS0203440 or WP_001013499.1 | -
D-Lactate Dehydrogenase | D-lactate + NAD+ <-> H+ + NADH + Pyruvate | cytosol | 1.1.1.28 | (WP_000097390.1 or GQU_RS0214530 or GQU_RS0209760) or (GQU_RS0209760 or GQU_RS0214530 or WP_000097390.1) | -
pyruvate formate lyase | CoA + Pyruvate -> Acetyl-CoA + Formate | cytosol | 2.3.1.54 | (GQU_RS0219950 or GQU_RS0224615 or GQU_RS0205960) or (GQU_RS0224620 or GQU_RS0205965 or GQU_RS0206360) | -
acetaldehyde dehydrogenase (acetylating) | Acetaldehyde + CoA + NAD+ <-> Acetyl-CoA + H+ + NADH | cytosol | 1.2.1.10 | GQU_RS0216170 or WP_000044314.1 or GQU_RS0208880 | -
Acetyl-CoA:carbon-dioxide ligase (ADP-forming) | Acetyl-CoA + Carboxybiotin-carboxyl-carrier protein -> Holocarboxylase (biotin covalent bound to Lys residue of apoC) + Malonyl-CoA | cytosol | 6.4.1.2 | GQU_RS0215395 and GQU_RS0202490 | -
Pyruvate-flavodoxin oxidoreductase (EC 1.2.7.-) | Acetyl-CoA + CO2 + Reduced ferredoxin <-> CoA + Oxidized ferredoxin + H+ + Pyruvate | cytosol | 1.2.7.1 | GQU_RS0209745 | -
pyruvate oxidase | H2O + Pyruvate + Ubiquinone-8 -> Acetate + CO2 + Ubiquinol-8 | cytosol | 1.2.2.2 | GQU_RS0206200 | -
acetate kinase | Acetate + ATP <-> Acetyl phosphate + ADP | cytosol | 2.7.2.1 | (GQU_RS0219955 or GQU_RS0215295 or WP_000095707.1) or GQU_RS0219955 | -
acylphosphatase (2) | Acetyl phosphate + H2O -> Acetate + H+ + phosphate | cytosol | 3.6.1.7 | GQU_RS0206700 | -
Pyrophosphate:acetate phosphotransferase | Acetate + Diphosphate -> Acetyl phosphate + phosphate | cytosol | - | GQU_RS0203275 or GQU_RS0204250 or WP_000661649.1 or WP_000855388.1 | -
phosphotransacetylase | Acetyl-CoA + phosphate <-> Acetyl phosphate + CoA | cytosol | 2.3.1.8 | WP_000086722.1 or GQU_RS0215300 | -
pyruvate oxidase | H+ + O2 + phosphate + Pyruvate -> Acetyl phosphate + CO2 + Hydrogen peroxide | cytosol | 1.2.3.3 | WP_000815352.1 | -
Formate-hydrogen lyase | Formate + H+ -> CO2 + Hydrogen | cytosol | 1.2.1.2, 1.12.1.2 | - | -
D-lactate dehydrogenase | D-lactate + Ubiquinone-8 -> Pyruvate + Ubiquinol-8 | cytosol | 1.1.2.4 | GQU_RS0209760 or WP_000097390.1 or GQU_RS0214530 | -
Lactaldehyde Dehydrogenase | H2O + (S)-lactaldehyde + NAD+ -> 2 H+ + L-lactate + NADH | cytosol | 1.2.1.22 | GQU_RS0222440 or GQU_RS0209910 | -
S lactate acetaldehyde lyase formate forming | L-lactate -> Acetaldehyde + Formate | cytosol | - | GQU_RS0201505 | -
L-Lactate dehydrogenase, irreversible | 2 Ferricytochrome c + L-lactate -> 2 Ferrocytochrome C + 2 H+ + Pyruvate | cytosol | - | GQU_RS0222550 | -
L-Lactate dehydrogenase (ubiquinone) | L-lactate + Ubiquinone-8 -> Pyruvate + Ubiquinol-8 | cytosol | 1.1.2.3 | GQU_RS0222550 | -
L-Lactate dehydrogenase (menaquinone) | L-lactate + Menaquinone 8 -> Menaquinol 8 + Pyruvate | cytosol | 1.1.2.3 | GQU_RS0222550 | -
Lactaldehyde reductase (glycolaldehyde) | glycolaldehyde + H+ + NADH <-> 1,2-Ethanediol + NAD+ | cytosol | - | WP_000013588.1 or GQU_RS0217840 | -
Malic Enzyme (NADP) | L-malate + NADP+ -> CO2 + NADPH + Pyruvate | cytosol | 1.1.1.40 | GQU_RS0216210 or WP_000342642.1 | -
Dihydroxyacetone phosphotransferase | glycerone + Phosphoenolpyruvate -> Dihydroxyacetone phosphate + Pyruvate | cytosol | 2.7.1.121 | GQU_RS0208660 or GQU_RS0208660 or GQU_RS0208660 or GQU_RS0208665 or GQU_RS0208660 or GQU_RS0208670 | -
Methylglyoxal Synthase | Dihydroxyacetone phosphate -> methylglyoxal + phosphate | cytosol | 4.2.3.3 | GQU_RS0206675 or WP_001386685.1 | -
phosphoenolpyruvate carboxylase | CO2 + H2O + Phosphoenolpyruvate -> H+ + Oxaloacetate + phosphate | cytosol | 4.1.1.31 | GQU_RS0224640 or WP_001005579.1 | -
Pyrophosphate:oxaloacetate carboxy-lyase (transphosphorylating) | Oxaloacetate + Diphosphate -> CO2 + Phosphoenolpyruvate + phosphate | cytosol | - | GQU_RS0218490 or WP_000122080.1 | -